One subsystem of SRR9274755.asm1 (Gibbons-Lab/2021_microbiome_course_data), a genome-scale metabolic model of an organism or community that the file does not name: 5 reactions and 5 genes.
The model file names no subsystems; reactions are grouped by the subsystem or pathway that their identifiers have in BiGG, VMH, KEGG or MetaCyc, so a group may be only a fragment of its pathway.

1. CAt6
   Calcium [cytosol] + Sodium [extracellular space] <=> Calcium [extracellular space] + Sodium [cytosol]
   Genes: k141_45_18
   Rhea 29255, 29256; MetaNetX MNXR96460

2. GALt2_3
   Beta D-Galactose [extracellular space] + H+ [extracellular space] => Beta D-Galactose [cytosol] + H+ [cytosol]

3. NAt6
   H+ [extracellular space] + Sodium [extracellular space] => H+ [cytosol] + Sodium [cytosol]
   Genes: k141_38_44 or k141_38_91

4. D sorbitol transport in via proton symport
   H+ [extracellular space] + D-Sorbitol [extracellular space] => H+ [cytosol] + D-Sorbitol [cytosol]
   Genes: k141_74_7
   MetaNetX MNXR104291

5. Major Facilitator(MFS) TCDB:2.A.1.14.6
   Sodium [extracellular space] + Phosphate [extracellular space] => Sodium [cytosol] + Phosphate [cytosol]
   Genes: k141_62_16
   MetaNetX MNXR102849

Genes: k141_45_18, k141_38_44, k141_38_91, k141_74_7, k141_62_16

Subsystem: Secondary transporters